SRR9206170.asm1 (Gibbons-Lab/2021_microbiome_course_data): Polyprenyl Metabolism
Organism: an organism or community that the file does not name
8 reactions and 4 genes.
The model file names no subsystems; reactions are grouped by the subsystem or pathway that their identifiers have in BiGG, VMH, KEGG or MetaCyc, so a group may be only a fragment of its pathway.

- 2-C-methyl-D-erythritol 2,4-cyclodiphosphate + 2 Reduced ferredoxin -> 2 Oxidized ferredoxin + H2O + Hmbpp c in the cytosol. HMEDS, encoded by k141_666_4.
- 2 H+ + Hmbpp c + Nicotinamide adenine dinucleotide - reduced -> H2O + Isopentenyl diphosphate + Nicotinamide adenine dinucleotide in the cytosol. HMEDR, encoded by k141_431_42.
- Farnesyl diphosphate + 7 Isopentenyl diphosphate -> (E,E,E,E,E,E,E,Z,Z) Decaprenyl diphosphate + 7 Diphosphate in the cytosol. DCPDPS, no gene assigned.
- (E,E,E,E,E,E,E,Z,Z) Decaprenyl diphosphate + Isopentenyl diphosphate + H+ -> Diphosphate + Undecaprenyl diphosphate in the cytosol. UDPDPS2, encoded by k141_242_15.
- Farnesyl diphosphate + 7 Isopentenyl diphosphate -> All trans Decaprenyl diphosphate + 7 Diphosphate in the cytosol. Decaprenyl synthase (EC 2.5.1.91), encoded by k141_242_15 or k141_43_46.
- All trans Decaprenyl diphosphate + Isopentenyl diphosphate + H+ -> Diphosphate + Undecaprenyl diphosphate in the cytosol. Undecaprenyl-diphosphate synthase, encoded by k141_242_15.
- Geranylgeranyl diphosphate + 7 Isopentenyl diphosphate + H+ -> 7 Diphosphate + Undecaprenyl diphosphate in the cytosol. IPDPUDCT, encoded by k141_242_15.
- 2-C-methyl-D-erythritol 2,4-cyclodiphosphate + H+ -> 1-hydroxy-2-methyl-2-(E)-butenyl 4-diphosphate + H2O in the cytosol. 2C-methyl-D-erythritol 2,4 cyclodiphosphate dehydratase, encoded by k141_666_4.